A KEGG organism pathway
Organism: Pelecanus crispus (Dalmatian pelican) (Eukaryotes > Animals > Birds > other Neoaves) (part 5 of 11)
Genes are placed on KEGG's reference pathway by orthology. The organism may not use every step.

## Reaction sequence 77 (genes listed for only part of it)
4) L-Noradrenaline <=> L-Adrenaline. Reaction R02533. No gene is listed for this step.

## Reaction sequence 78 (genes listed for only part of it)
1) Dermatan sulfate <=> (GalNAc)2 (GlcA)1 (LIdoA)1 (S)3. Reaction R07820. No gene is listed for this step.
2) (GalNAc)2 (GlcA)1 (LIdoA)1 (S)3 <=> (GalNAc)2 (GlcA)1 (LIdoA)1 (S)2. G13041 + H2O <=> G13042 + Sulfate (R07821, EC 3.1.6.13). Catalysed by iduronate 2-sulfatase: IDS.
3) (GalNAc)2 (GlcA)1 (LIdoA)1 (S)2 <=> (GalNAc)2 (GlcA)1 (S)2. G13042 + H2O <=> G12336 + L-Iduronic acid (R07822, EC 3.2.1.76). Catalysed by L-iduronidase: IDUA.
4) (GalNAc)2 (GlcA)1 (S)2 <=> (GalNAc)2 (GlcA)1 (S)1. G12336 + H2O <=> G13043 + Sulfate (R07823, EC 3.1.6.12). Catalysed by arylsulfatase B: ARSB (104031119).
5) (GalNAc)2 (GlcA)1 (S)1 <=> DWA-2. G13043 + H2O <=> DWA-2 + N-Acetylgalactosamine (R07824, EC 3.2.1.35). Catalysed by hyaluronoglucosaminidase: 104024537, 104025264, SPAM1 (104026133), HYAL2 (104036842).

## Reaction sequence 79 (genes listed for only part of it)
1) (6Z,9Z,12Z,15Z,18Z,21Z)-Tetracosahexaenoyl-CoA => (2E,6Z,9Z,12Z,15Z,18Z,21Z)-Tetracosaheptaenoyl-CoA. (6Z,9Z,12Z,15Z,18Z,21Z)-Tetracosahexaenoyl-CoA + Oxygen <=> (2E,6Z,9Z,12Z,15Z,18Z,21Z)-Tetracosaheptaenoyl-CoA + Hydrogen peroxide (R07934, EC 1.3.3.6). Catalysed by acyl-CoA oxidase: ACOX1, ACOX3.
2) (2E,6Z,9Z,12Z,15Z,18Z,21Z)-Tetracosaheptaenoyl-CoA => (3R,6Z,9Z,12Z,15Z,18Z,21Z)-3-Hydroxytetracosahexaenoyl-CoA. Reaction R07935. No gene is listed for this step.
3) (3R,6Z,9Z,12Z,15Z,18Z,21Z)-3-Hydroxytetracosahexaenoyl-CoA => (6Z,9Z,12Z,15Z,18Z,21Z)-3-Oxotetracosahexaenoyl-CoA. Reaction R07936. No gene is listed for this step.
4) (6Z,9Z,12Z,15Z,18Z,21Z)-3-Oxotetracosahexaenoyl-CoA => (4Z,7Z,10Z,13Z,16Z,19Z)-Docosahexaenoyl-CoA. (4Z,7Z,10Z,13Z,16Z,19Z)-Docosahexaenoyl-CoA + Acetyl-CoA <=> CoA + (6Z,9Z,12Z,15Z,18Z,21Z)-3-Oxotetracosahexaenoyl-CoA (R07937, EC 2.3.1.16, 2.3.1.176). Catalysed by acetyl-CoA acyltransferase 1: ACAA1; sterol carrier protein 2: SCP2.
5) New starting compound: (6Z,9Z,12Z,15Z,18Z)-Tetracosapentaenoyl-CoA => (2E,6Z,9Z,12Z,15Z,18Z)-Tetracosahexaenoyl-CoA. (6Z,9Z,12Z,15Z,18Z)-Tetracosapentaenoyl-CoA + Oxygen <=> (2E,6Z,9Z,12Z,15Z,18Z)-Tetracosahexaenoyl-CoA + Hydrogen peroxide (R07950, EC 1.3.3.6). Catalysed by acyl-CoA oxidase: ACOX1, ACOX3.
6) (2E,6Z,9Z,12Z,15Z,18Z)-Tetracosahexaenoyl-CoA => (3R,6Z,9Z,12Z,15Z,18Z)-3-Hydroxytetracosapentaenoyl-CoA. Reaction R07951. No gene is listed for this step.
7) (3R,6Z,9Z,12Z,15Z,18Z)-3-Hydroxytetracosapentaenoyl-CoA => (6Z,9Z,12Z,15Z,18Z)-3-Oxotetracosapentaenoyl-CoA. Reaction R07952. No gene is listed for this step.
8) (6Z,9Z,12Z,15Z,18Z)-3-Oxotetracosapentaenoyl-CoA => (4Z,7Z,10Z,13Z,16Z)-Docosapentaenoyl-CoA. (4Z,7Z,10Z,13Z,16Z)-Docosapentaenoyl-CoA + Acetyl-CoA <=> CoA + (6Z,9Z,12Z,15Z,18Z)-3-Oxotetracosapentaenoyl-CoA (R07953, EC 2.3.1.16, 2.3.1.176). Catalysed by acetyl-CoA acyltransferase 1: ACAA1; sterol carrier protein 2: SCP2.

## Reaction sequence 80 (genes listed for only part of it)
1) Pregnenolone <=> 17alpha-Hydroxypregnenolone. Reaction R03783. No gene is listed for this step.
2) 17alpha-Hydroxypregnenolone <=> 17alpha-Hydroxyprogesterone. 17alpha-Hydroxypregnenolone + NAD+ <=> 17alpha-Hydroxyprogesterone + NADH + H+ (R03327, EC 1.1.1.145, 5.3.3.1). Catalysed by 3beta-hydroxy-Delta5-steroid dehydrogenase / steroid Delta-isomerase: 104035039.
3) 17alpha-Hydroxyprogesterone <=> 5alpha-Pregnan-17alpha-ol-3,20-dione. 5alpha-Pregnan-17alpha-ol-3,20-dione + NADP+ <=> 17alpha-Hydroxyprogesterone + NADPH + H+ (R13215, EC 1.3.1.22). Catalysed by 3-oxo-5-alpha-steroid 4-dehydrogenase 1: SRD5A1 (104025869).
4) 5alpha-Pregnan-17alpha-ol-3,20-dione <=> 5alpha-Pregnane-3alpha,17alpha-diol-20-one. Reaction R13216 or R13217. No gene is listed for this step.
5) 5alpha-Pregnane-3alpha,17alpha-diol-20-one <=> Androsterone. Reaction R13218. No gene is listed for this step.
6) Androsterone <=> Androstan-3alpha,17beta-diol. Androsterone + NADPH + H+ <=> Androstan-3alpha,17beta-diol + NADP+ (R13219, EC 1.1.1.64). Catalysed by testosterone 17beta-dehydrogenase (NADP+): HSD17B3 (104036184).
7) Androstan-3alpha,17beta-diol <=> Dihydrotestosterone. Androstan-3alpha,17beta-diol + NAD+ <=> Dihydrotestosterone + NADH + H+ (R04330, EC 1.1.1.-). Catalysed by retinol dehydrogenase / 3alpha-hydroxysteroid dehydrogenase: DHRS9 (104027974).

## Reaction sequence 81 (genes listed for only part of it)
1) Pregnenolone <=> 17alpha-Hydroxypregnenolone. Reaction R03783. No gene is listed for this step.
2) 17alpha-Hydroxypregnenolone <=> Dehydroepiandrosterone. Reaction R08517. No gene is listed for this step.
3) Dehydroepiandrosterone <=> Androstenedione. Reaction R01837 (104035039), as in step 3 of reaction sequence 74.
4) Androstenedione <=> Testosterone. Testosterone + NAD+ <=> Androstenedione + NADH + H+ (R01836, EC 1.1.1.239). Catalysed by 17beta-estradiol 17-dehydrogenase / 3alpha(17beta)-hydroxysteroid dehydrogenase (NAD+): HSD17B2 (104035479). Alternatively: Testosterone + NADP+ <=> Androstenedione + NADPH + H+ (R01838, EC 1.1.1.64). Catalysed by testosterone 17beta-dehydrogenase (NADP+): HSD17B3.
5) Testosterone <=> Dihydrotestosterone. Dihydrotestosterone + NADP+ <=> Testosterone + NADPH + H+ (R02497, EC 1.3.1.22). Catalysed by 3-oxo-5-alpha-steroid 4-dehydrogenase 1: SRD5A1; 3-oxo-5-alpha-steroid 4-dehydrogenase 2: SRD5A2 (104029306); 3-oxo-5-alpha-steroid 4-dehydrogenase 3 / polyprenol reductase: SRD5A3 (104026375).

## Reaction sequence 82 (genes listed for only part of it)
1) 1D-myo-Inositol 1,3,4,5-tetrakisphosphate <=> 1D-myo-Inositol 1,3,4-trisphosphate. 1D-myo-Inositol 1,3,4,5-tetrakisphosphate + H2O <=> 1D-myo-Inositol 1,3,4-trisphosphate + Orthophosphate (R03430, EC 3.1.3.56). Catalysed by inositol polyphosphate 5-phosphatase INPP5J/K: INPP5K (104024039), INPP5J (104031222).
2) 1D-myo-Inositol 1,3,4-trisphosphate <=> D-myo-Inositol 3,4-bisphosphate. Reaction R03427. No gene is listed for this step.
3) D-myo-Inositol 3,4-bisphosphate <=> 1D-myo-Inositol 3-phosphate. D-myo-Inositol 3,4-bisphosphate + H2O <=> 1D-myo-Inositol 3-phosphate + Orthophosphate (R04372, EC 3.1.3.66). Catalysed by inositol polyphosphate-4-phosphatase: INPP4A (104030872), INPP4B (104035529).
4) 1D-myo-Inositol 3-phosphate <=> myo-Inositol. 1D-myo-Inositol 3-phosphate + H2O <=> myo-Inositol + Orthophosphate (R01187, EC 3.1.3.25). Catalysed by myo-inositol-1(or 4)-monophosphatase: IMPA2 (104031818), IMPA1 (104033618).

## Reaction sequence 83 (genes listed for only part of it)
1) [Protein]-L-serine <=> (Xyl)1 (Ser)1. UDP-D-xylose + [Protein]-L-serine <=> UDP + G00154 (R05925, EC 2.4.2.26). Catalysed by protein xylosyltransferase: XYLT2 (104030590), XYLT1 (104037313).
2) (Xyl)1 (Ser)1 <=> (Gal)1 (Xyl)1 (Ser)1. UDP-D-galactose + G00154 <=> UDP + G00155 (R05926, EC 2.4.1.133). Catalysed by xylosylprotein 4-beta-galactosyltransferase: B4GALT7 (104025385).
3) (Gal)1 (Xyl)1 (Ser)1 <=> (Gal)2 (Xyl)1 (Ser)1. UDP-D-galactose + G00155 <=> UDP + G00156 (R05927, EC 2.4.1.134). Catalysed by galactosylxylosylprotein 3-beta-galactosyltransferase: B3GALT6 (104023992).
4) (Gal)2 (Xyl)1 (Ser)1 <=> (Gal)2 (GlcA)1 (Xyl)1 (Ser)1. Reaction R05928. No gene is listed for this step.

## Reaction sequence 84
1) Propanoyl-CoA <=> (S)-Methylmalonyl-CoA. ATP + Propanoyl-CoA + HCO3- <=> ADP + Orthophosphate + (S)-Methylmalonyl-CoA (R01859, EC 6.4.1.3). Catalysed by propionyl-CoA carboxylase beta subunit: PCCB (104036967).
2) (S)-Methylmalonyl-CoA <=> (R)-Methylmalonyl-CoA. (R)-Methylmalonyl-CoA <=> (S)-Methylmalonyl-CoA (R02765, EC 5.1.99.1). Catalysed by methylmalonyl-CoA/ethylmalonyl-CoA epimerase: MCEE (104026700).
3) (R)-Methylmalonyl-CoA <=> Succinyl-CoA (R00833, EC 5.4.99.2). Catalysed by methylmalonyl-CoA mutase: MMUT (104028434).

## Reaction sequence 85 (genes listed for only part of it)
1) Glycine + Lipoylprotein <=> [Protein]-S8-aminomethyldihydrolipoyllysine + CO2 (R03425, EC 1.4.4.2). Catalysed by glycine cleavage system P protein (glycine dehydrogenase): GLDC.
2) [Protein]-S8-aminomethyldihydrolipoyllysine + Tetrahydrofolate <=> Dihydrolipoylprotein + 5,10-Methylenetetrahydrofolate + Ammonia. Reaction R04125. No gene is listed for this step.
3) Dihydrolipoylprotein <=> Lipoylprotein. Dihydrolipoylprotein + NAD+ <=> Lipoylprotein + NADH + H+ (R03815, EC 1.8.1.4). Catalysed by dihydrolipoyl dehydrogenase: DLD.
4) From the substrate of step 2: Glycine + Tetrahydrofolate <=> Ammonia + 5,10-Methylenetetrahydrofolate. Reaction R01221 (GLDC, DLD, GCSH), as in step 10 of reaction sequence 62.

## Reaction sequence 86 (genes listed for only part of it)
1) D-Galactose <=> alpha-D-Galactose (R10619, EC 5.1.3.3). Catalysed by aldose 1-epimerase: GALM (104024031).
2) alpha-D-Galactose <=> alpha-D-Galactose 1-phosphate. ATP + alpha-D-Galactose <=> ADP + alpha-D-Galactose 1-phosphate (R01092, EC 2.7.1.6). Catalysed by galactokinase: GALK1 (104024012).
3) alpha-D-Galactose 1-phosphate + UDP-glucose <=> UDP-alpha-D-galactose + D-Glucose 1-phosphate. Reaction R00955. No gene is listed for this step.
4) UDP-alpha-D-galactose <=> UDP-glucose. UDP-glucose <=> UDP-alpha-D-galactose (R00291, EC 5.1.3.2). Catalysed by UDP-glucose 4-epimerase: GALE (104036394).

## Reaction sequence 87 (genes listed for only part of it)
1) Acetyl-CoA <=> Malonyl-CoA. ATP + Acetyl-CoA + HCO3- <=> ADP + Orthophosphate + Malonyl-CoA (R00742, EC 6.4.1.2). Catalysed by acetyl-CoA carboxylase / biotin carboxylase 2: ACACB (104028157); acetyl-CoA carboxylase / biotin carboxylase 1: ACACA (104031094).
2) Malonyl-CoA <=> Malonyl-[acyl-carrier protein]. Malonyl-CoA + Acyl-carrier protein <=> CoA + Malonyl-[acyl-carrier protein] (R01626, EC 2.3.1.39). Catalysed by [acyl-carrier-protein] S-malonyltransferase: MCAT (104024801).
3) From the substrate of step 1: Acetyl-CoA <=> Acetyl-[acyl-carrier protein]. Reaction R01624. No gene is listed for this step.
4) Acetyl-[acyl-carrier protein] + Malonyl-[acyl-carrier protein] <=> Acetoacetyl-[acp]. Acetyl-[acyl-carrier protein] + Malonyl-[acyl-carrier protein] <=> Acetoacetyl-[acp] + CO2 + Acyl-carrier protein (R04355, EC 2.3.1.179). Catalysed by 3-oxoacyl-[acyl-carrier-protein] synthase II: OXSM (104025692).

## Reaction sequence 88 (genes listed for only part of it)
1) Octanoyl-[acp] <=> [Lipoyl-carrier protein E2]-N6-octanoyl-L-lysine. Octanoyl-[acp] + Lipoyl-carrier protein E2 <=> [Lipoyl-carrier protein E2]-N6-octanoyl-L-lysine + Acyl-carrier protein (R12427, EC 2.3.1.181). Catalysed by lipoyltransferase 1: LIPT1 (104032460).
2) [Lipoyl-carrier protein E2]-N6-octanoyl-L-lysine <=> Enzyme N6-(dihydrolipoyl)lysine. [Lipoyl-carrier protein E2]-N6-octanoyl-L-lysine + [Fe-S] cluster scaffold protein carrying a [4Fe-4S]2+ cluster + 2 S-Adenosyl-L-methionine + 2 Reduced [2Fe-2S] ferredoxin + 8 H+ <=> Enzyme N6-(dihydrolipoyl)lysine + [Fe-S] cluster scaffold protein + 2 Hydrogen sulfide + 4 Fe2+ + 2 L-Methionine + 2 5'-Deoxyadenosine + 2 Oxidized [2Fe-2S] ferredoxin (R12423, EC 2.8.1.8). Catalysed by lipoyl synthase: LIAS (104025473).
3) From the substrate of step 1: Octanoyl-[acp] <=> [Glycine cleavage system H]-N6-octanoyl-L-lysine. Reaction R12428. No gene is listed for this step.
4) [Glycine cleavage system H]-N6-octanoyl-L-lysine <=> Dihydrolipoylprotein. [Glycine cleavage system H]-N6-octanoyl-L-lysine + [Fe-S] cluster scaffold protein carrying a [4Fe-4S]2+ cluster + 2 S-Adenosyl-L-methionine + 2 Reduced [2Fe-2S] ferredoxin + 8 H+ <=> Dihydrolipoylprotein + [Fe-S] cluster scaffold protein + 2 Hydrogen sulfide + 4 Fe2+ + 2 L-Methionine + 2 5'-Deoxyadenosine + 2 Oxidized [2Fe-2S] ferredoxin (R12424, EC 2.8.1.8). Catalysed by lipoyl synthase: LIAS.

## Reaction sequence 89 (genes listed for only part of it)
1) GTP <=> (8S)-3',8-Cyclo-7,8-dihydroguanosine 5'-triphosphate. GTP + S-Adenosyl-L-methionine + Reduced acceptor <=> (8S)-3',8-Cyclo-7,8-dihydroguanosine 5'-triphosphate + 5'-Deoxyadenosine + L-Methionine + Acceptor (R09394, EC 4.1.99.22). Catalysed by GTP 3',8-cyclase / cyclic pyranopterin monophosphate synthase: MOCS1 (104025097).
2) (8S)-3',8-Cyclo-7,8-dihydroguanosine 5'-triphosphate <=> Precursor Z. (8S)-3',8-Cyclo-7,8-dihydroguanosine 5'-triphosphate + H2O <=> Precursor Z + Diphosphate (R11372, EC 4.6.1.17). Catalysed by GTP 3',8-cyclase / cyclic pyranopterin monophosphate synthase: MOCS1.
3) Precursor Z <=> Molybdopterin. Precursor Z + 2 Thiocarboxy-[sulfur-carrier protein] <=> Molybdopterin + 2 Sulfur-carrier protein (R09395, EC 2.8.1.12). Catalysed by molybdopterin synthase catalytic subunit: 104026395.
4) Molybdopterin <=> Adenylated molybdopterin. Reaction R09726. No gene is listed for this step.
5) Adenylated molybdopterin <=> Molybdoenzyme molybdenum cofactor. Reaction R09735. No gene is listed for this step.

## Reaction sequence 90 (genes listed for only part of it)
1) 3-Phospho-D-glycerate <=> 3-Phosphonooxypyruvate. Reaction R01513. No gene is listed for this step.
2) 3-Phosphonooxypyruvate <=> O-Phospho-L-serine. O-Phospho-L-serine + 2-Oxoglutarate <=> 3-Phosphonooxypyruvate + L-Glutamate (R04173, EC 2.6.1.52). Catalysed by phosphoserine aminotransferase: PSAT1 (104025122).
3) O-Phospho-L-serine <=> L-Serine. O-Phospho-L-serine + H2O <=> L-Serine + Orthophosphate (R00582, EC 3.1.3.3). Catalysed by phosphoserine phosphatase: PSPH (104026269).

## Reaction sequence 91 (genes listed for only part of it)
1) L-Arginine <=> Guanidinoacetate. L-Arginine + Glycine <=> L-Ornithine + Guanidinoacetate (R00565, EC 2.1.4.1). Catalysed by glycine amidinotransferase: GATM (104036389).
2) Guanidinoacetate <=> Creatine. Reaction R01883. No gene is listed for this step.
3) Creatine <=> Phosphocreatine. ATP + Creatine <=> ADP + Phosphocreatine (R01881, EC 2.7.3.2). Catalysed by creatine kinase: CKB (104038421), CKMT2 (104038810).
4) Phosphocreatine <=> Creatinine. Phosphocreatine <=> Creatinine + Orthophosphate (R07420). Non-enzymatic.

## Reaction sequence 92 (genes listed for only part of it)
1) Cholic acid <=> Choloyl-CoA. Reaction R02794. No gene is listed for this step.
2) Choloyl-CoA <=> Taurocholate. Choloyl-CoA + Taurine <=> CoA + Taurocholate (R03720, EC 2.3.1.65). Catalysed by bile acid-CoA:amino acid N-acyltransferase: 104030139.
3) From the product of step 1: Choloyl-CoA <=> Glycocholate. Choloyl-CoA + Glycine <=> CoA + Glycocholate (R03718, EC 2.3.1.65). Catalysed by bile acid-CoA:amino acid N-acyltransferase: 104030139.

## Reaction sequence 93 (genes listed for only part of it)
1) Phosphatidate <=> CDP-diacylglycerol. CTP + Phosphatidate <=> Diphosphate + CDP-diacylglycerol (R01799, EC 2.7.7.41). Catalysed by phosphatidate cytidylyltransferase: CDS1 (104023928), CDS2 (104030423).
2) CDP-diacylglycerol <=> Phosphatidylserine. Reaction R01800. No gene is listed for this step.
3) Phosphatidylserine <=> Phosphatidylethanolamine. Phosphatidylserine <=> Phosphatidylethanolamine + CO2 (R02055, EC 4.1.1.65). Catalysed by phosphatidylserine decarboxylase: PISD (104035510).

## Reaction sequence 94 (genes listed for only part of it)
1) Betaine <=> N,N-Dimethylglycine. Betaine + L-Homocysteine <=> N,N-Dimethylglycine + L-Methionine (R02821, EC 2.1.1.5). Catalysed by betaine-homocysteine S-methyltransferase: 104037008.
2) N,N-Dimethylglycine <=> Sarcosine. Reaction R01565. No gene is listed for this step.
3) Sarcosine <=> Glycine. Sarcosine + Tetrahydrofolate + Electron-transferring flavoprotein <=> Glycine + 5,10-Methylenetetrahydrofolate + Reduced electron-transferring flavoprotein (R00611, EC 1.5.8.3). Catalysed by sarcosine dehydrogenase: SARDH (104028748).

## Reaction sequence 95 (genes listed for only part of it)
1) C22970 <=> C22971. C22970 + H2O <=> C22971 + Hexadecanoic acid (R13398, EC 3.-.-.-). Catalysed by GPI inositol-deacylase: PGAP1 (104028239).
2) C22971 <=> C22963. C22971 + H2O <=> C22963 + Ethanolamine phosphate (R13399, EC 3.1.-.-). Catalysed by ethanolamine phosphate phosphodiesterase: MPPE1 (104026914).
3) C22963 <=> C22964. Reaction R13394. No gene is listed for this step.
4) C22964 <=> C22965. Reaction R13396. No gene is listed for this step.

## Further reactions
* Acetoacetyl-[acp] <=> (3R)-3-Hydroxybutanoyl-[acyl-carrier protein]. (3R)-3-Hydroxybutanoyl-[acyl-carrier protein] + NADP+ <=> Acetoacetyl-[acp] + NADPH + H+ (R04533, EC 1.1.1.-). Catalysed by carbonyl reductase 4 / 3-oxoacyl-[acyl-carrier protein] reductase beta subunit: CBR4 (104031021).
* (3R)-3-Hydroxybutanoyl-[acyl-carrier protein] <=> But-2-enoyl-[acyl-carrier protein]. (3R)-3-Hydroxybutanoyl-[acyl-carrier protein] <=> But-2-enoyl-[acyl-carrier protein] + H2O (R04428, EC 4.2.1.-). Catalysed by 3-hydroxyacyl-thioester dehydratase, animal type: HTD2 (104026759).
* But-2-enoyl-[acyl-carrier protein] <=> Butyryl-[acp]. Butyryl-[acp] + NADP+ <=> But-2-enoyl-[acyl-carrier protein] + NADPH + H+ (R04430, EC 1.3.1.-). Catalysed by mitochondrial enoyl-[acyl-carrier protein] reductase / trans-2-enoyl-CoA reductase: MECR.
* Butyryl-[acp] + Malonyl-[acyl-carrier protein] <=> 3-Oxohexanoyl-[acp]. Butyryl-[acp] + Malonyl-[acyl-carrier protein] <=> 3-Oxohexanoyl-[acp] + CO2 + Acyl-carrier protein (R04952, EC 2.3.1.179). Catalysed by 3-oxoacyl-[acyl-carrier-protein] synthase II: OXSM.
* 3-Oxohexanoyl-[acp] <=> (3R)-3-Hydroxyhexanoyl-[acyl-carrier protein]. (3R)-3-Hydroxyhexanoyl-[acyl-carrier protein] + NADP+ <=> 3-Oxohexanoyl-[acp] + NADPH + H+ (R04953, EC 1.1.1.-). Catalysed by carbonyl reductase 4 / 3-oxoacyl-[acyl-carrier protein] reductase beta subunit: CBR4.
* (3R)-3-Hydroxyhexanoyl-[acyl-carrier protein] <=> trans-Hex-2-enoyl-[acp]. (3R)-3-Hydroxyhexanoyl-[acyl-carrier protein] <=> trans-Hex-2-enoyl-[acp] + H2O (R04954, EC 4.2.1.-). Catalysed by 3-hydroxyacyl-thioester dehydratase, animal type: HTD2.
* trans-Hex-2-enoyl-[acp] <=> Hexanoyl-[acp]. Hexanoyl-[acp] + NADP+ <=> trans-Hex-2-enoyl-[acp] + NADPH + H+ (R04956, EC 1.3.1.-). Catalysed by mitochondrial enoyl-[acyl-carrier protein] reductase / trans-2-enoyl-CoA reductase: MECR.
* Hexanoyl-[acp] + Malonyl-[acyl-carrier protein] <=> 3-Oxooctanoyl-[acp]. Hexanoyl-[acp] + Malonyl-[acyl-carrier protein] <=> 3-Oxooctanoyl-[acp] + CO2 + Acyl-carrier protein (R04957, EC 2.3.1.179). Catalysed by 3-oxoacyl-[acyl-carrier-protein] synthase II: OXSM.
* 3-Oxooctanoyl-[acp] <=> (3R)-3-Hydroxyoctanoyl-[acyl-carrier protein]. (3R)-3-Hydroxyoctanoyl-[acyl-carrier protein] + NADP+ <=> 3-Oxooctanoyl-[acp] + NADPH + H+ (R04536, EC 1.1.1.-). Catalysed by carbonyl reductase 4 / 3-oxoacyl-[acyl-carrier protein] reductase beta subunit: CBR4.
* (3R)-3-Hydroxyoctanoyl-[acyl-carrier protein] <=> trans-Oct-2-enoyl-[acp]. (3R)-3-Hydroxyoctanoyl-[acyl-carrier protein] <=> trans-Oct-2-enoyl-[acp] + H2O (R04537, EC 4.2.1.-). Catalysed by 3-hydroxyacyl-thioester dehydratase, animal type: HTD2.
* trans-Oct-2-enoyl-[acp] <=> Octanoyl-[acp]. Octanoyl-[acp] + NADP+ <=> trans-Oct-2-enoyl-[acp] + NADPH + H+ (R04959, EC 1.3.1.-). Catalysed by mitochondrial enoyl-[acyl-carrier protein] reductase / trans-2-enoyl-CoA reductase: MECR.
* Octanoyl-[acp] + Malonyl-[acyl-carrier protein] <=> 3-Oxodecanoyl-[acp]. Octanoyl-[acp] + Malonyl-[acyl-carrier protein] <=> 3-Oxodecanoyl-[acp] + CO2 + Acyl-carrier protein (R04960, EC 2.3.1.179). Catalysed by 3-oxoacyl-[acyl-carrier-protein] synthase II: OXSM.
* 3-Oxodecanoyl-[acp] <=> (3R)-3-Hydroxydecanoyl-[acyl-carrier protein]. (3R)-3-Hydroxydecanoyl-[acyl-carrier protein] + NADP+ <=> 3-Oxodecanoyl-[acp] + NADPH (R04534, EC 1.1.1.-). Catalysed by carbonyl reductase 4 / 3-oxoacyl-[acyl-carrier protein] reductase beta subunit: CBR4.
* (3R)-3-Hydroxydecanoyl-[acyl-carrier protein] <=> trans-Dec-2-enoyl-[acp]. (3R)-3-Hydroxydecanoyl-[acyl-carrier protein] <=> trans-Dec-2-enoyl-[acp] + H2O (R04535, EC 4.2.1.-). Catalysed by 3-hydroxyacyl-thioester dehydratase, animal type: HTD2.
* trans-Dec-2-enoyl-[acp] <=> Decanoyl-[acp]. Decanoyl-[acp] + NADP+ <=> trans-Dec-2-enoyl-[acp] + NADPH + H+ (R04962, EC 1.3.1.-). Catalysed by mitochondrial enoyl-[acyl-carrier protein] reductase / trans-2-enoyl-CoA reductase: MECR.
* Decanoyl-[acp] + Malonyl-[acyl-carrier protein] <=> 3-Oxododecanoyl-[acp]. Decanoyl-[acp] + Malonyl-[acyl-carrier protein] <=> 3-Oxododecanoyl-[acp] + CO2 + Acyl-carrier protein (R04963, EC 2.3.1.179). Catalysed by 3-oxoacyl-[acyl-carrier-protein] synthase II: OXSM.
* 3-Oxododecanoyl-[acp] <=> (3R)-3-Hydroxydodecanoyl-[acyl-carrier protein]. (3R)-3-Hydroxydodecanoyl-[acyl-carrier protein] + NADP+ <=> 3-Oxododecanoyl-[acp] + NADPH + H+ (R04964, EC 1.1.1.-). Catalysed by carbonyl reductase 4 / 3-oxoacyl-[acyl-carrier protein] reductase beta subunit: CBR4.
* (3R)-3-Hydroxydodecanoyl-[acyl-carrier protein] <=> trans-Dodec-2-enoyl-[acp]. (3R)-3-Hydroxydodecanoyl-[acyl-carrier protein] <=> trans-Dodec-2-enoyl-[acp] + H2O (R04965, EC 4.2.1.-). Catalysed by 3-hydroxyacyl-thioester dehydratase, animal type: HTD2.
* trans-Dodec-2-enoyl-[acp] <=> Dodecanoyl-[acyl-carrier protein]. Dodecanoyl-[acyl-carrier protein] + NADP+ <=> trans-Dodec-2-enoyl-[acp] + NADPH + H+ (R04725, EC 1.3.1.-). Catalysed by mitochondrial enoyl-[acyl-carrier protein] reductase / trans-2-enoyl-CoA reductase: MECR.
* Dodecanoyl-[acyl-carrier protein] + Malonyl-[acyl-carrier protein] <=> 3-Oxotetradecanoyl-[acp]. Dodecanoyl-[acyl-carrier protein] + Malonyl-[acyl-carrier protein] <=> 3-Oxotetradecanoyl-[acp] + CO2 + Acyl-carrier protein (R04726, EC 2.3.1.179). Catalysed by 3-oxoacyl-[acyl-carrier-protein] synthase II: OXSM.
* 3-Oxotetradecanoyl-[acp] <=> (3R)-3-Hydroxytetradecanoyl-[acyl-carrier protein]. (3R)-3-Hydroxytetradecanoyl-[acyl-carrier protein] + NADP+ <=> 3-Oxotetradecanoyl-[acp] + NADPH + H+ (R04566, EC 1.1.1.-). Catalysed by carbonyl reductase 4 / 3-oxoacyl-[acyl-carrier protein] reductase beta subunit: CBR4.
* (3R)-3-Hydroxytetradecanoyl-[acyl-carrier protein] <=> trans-Tetradec-2-enoyl-[acp]. (3R)-3-Hydroxytetradecanoyl-[acyl-carrier protein] <=> trans-Tetradec-2-enoyl-[acp] + H2O (R04568, EC 4.2.1.-). Catalysed by 3-hydroxyacyl-thioester dehydratase, animal type: HTD2.
* trans-Tetradec-2-enoyl-[acp] <=> Tetradecanoyl-[acp]. Tetradecanoyl-[acp] + NADP+ <=> trans-Tetradec-2-enoyl-[acp] + NADPH + H+ (R04967, EC 1.3.1.-). Catalysed by mitochondrial enoyl-[acyl-carrier protein] reductase / trans-2-enoyl-CoA reductase: MECR.
* Tetradecanoyl-[acp] + Malonyl-[acyl-carrier protein] <=> 3-Oxohexadecanoyl-[acp]. Tetradecanoyl-[acp] + Malonyl-[acyl-carrier protein] <=> 3-Oxohexadecanoyl-[acp] + CO2 + Acyl-carrier protein (R04968, EC 2.3.1.179). Catalysed by 3-oxoacyl-[acyl-carrier-protein] synthase II: OXSM.
* 3-Oxohexadecanoyl-[acp] <=> (3R)-3-Hydroxypalmitoyl-[acyl-carrier protein]. (3R)-3-Hydroxypalmitoyl-[acyl-carrier protein] + NADP+ <=> 3-Oxohexadecanoyl-[acp] + NADPH + H+ (R04543, EC 1.1.1.-). Catalysed by carbonyl reductase 4 / 3-oxoacyl-[acyl-carrier protein] reductase beta subunit: CBR4.
* (3R)-3-Hydroxypalmitoyl-[acyl-carrier protein] <=> trans-Hexadec-2-enoyl-[acp]. (3R)-3-Hydroxypalmitoyl-[acyl-carrier protein] <=> trans-Hexadec-2-enoyl-[acp] + H2O (R04544, EC 4.2.1.-). Catalysed by 3-hydroxyacyl-thioester dehydratase, animal type: HTD2.
* trans-Hexadec-2-enoyl-[acp] <=> Hexadecanoyl-[acp]. Hexadecanoyl-[acp] + NADP+ <=> trans-Hexadec-2-enoyl-[acp] + NADPH + H+ (R04970, EC 1.3.1.-). Catalysed by mitochondrial enoyl-[acyl-carrier protein] reductase / trans-2-enoyl-CoA reductase: MECR.
* Obtusifoliol <=> 4alpha-Methyl-5alpha-ergosta-8,14,24(28)-trien-3beta-ol. Obtusifoliol + 3 [Reduced NADPH---hemoprotein reductase] + 3 Oxygen <=> 4alpha-Methyl-5alpha-ergosta-8,14,24(28)-trien-3beta-ol + Formate + 3 [Oxidized NADPH---hemoprotein reductase] + 4 H2O (R05731, EC 1.14.14.154). Catalysed by sterol 14alpha-demethylase: CYP51A1.
* 5-Dehydroavenasterol <=> Isofucosterol (R07487, EC 1.3.1.21). Catalysed by 7-dehydrocholesterol reductase: DHCR7.
* Isofucosterol <=> beta-Sitosterol. Isofucosterol + NADPH + H+ <=> beta-Sitosterol + NADP+ (R07488, EC 1.3.1.-). Catalysed by Delta24-sterol reductase: DHCR24.
* 5-Dehydroepisterol <=> 24-Methylenecholesterol (R07492, EC 1.3.1.21). Catalysed by 7-dehydrocholesterol reductase: DHCR7.
* 24-Methylenecholesterol <=> Campesterol. 24-Methylenecholesterol + NADPH + H+ <=> Campesterol + NADP+ (R07493, EC 1.3.1.-). Catalysed by Delta24-sterol reductase: DHCR24.
* (3S)-Citramalyl-CoA <=> Acetyl-CoA + Pyruvate (R00237, EC 4.1.3.25). Catalysed by (S)-citramalyl-CoA lyase: CLYBL (104034013).
* OPC8-CoA <=> trans-2-Enoyl-OPC8-CoA. OPC8-CoA + FAD <=> trans-2-Enoyl-OPC8-CoA + FADH2 (R07888, EC 1.3.3.6). Catalysed by acyl-CoA oxidase: ACOX1, ACOX3.
* 3-Oxo-OPC8-CoA <=> OPC6-CoA. OPC6-CoA + Acetyl-CoA <=> CoA + 3-Oxo-OPC8-CoA (R07891, EC 2.3.1.16). Catalysed by acetyl-CoA acyltransferase 1: ACAA1.
* OPC6-CoA <=> trans-2-Enoyl-OPC6-CoA. OPC6-CoA + FAD <=> trans-2-Enoyl-OPC6-CoA + FADH2 (R07892, EC 1.3.3.6). Catalysed by acyl-CoA oxidase: ACOX1, ACOX3.
* 3-Oxo-OPC6-CoA <=> OPC4-CoA. OPC4-CoA + Acetyl-CoA <=> CoA + 3-Oxo-OPC6-CoA (R07895, EC 2.3.1.16). Catalysed by acetyl-CoA acyltransferase 1: ACAA1.
* OPC4-CoA <=> trans-2-Enoyl-OPC4-CoA. OPC4-CoA + FAD <=> trans-2-Enoyl-OPC4-CoA + FADH2 (R07896, EC 1.3.3.6). Catalysed by acyl-CoA oxidase: ACOX1, ACOX3.
* 3-Oxo-OPC4-CoA <=> (+)-7-Isojasmonic acid CoA. (+)-7-Isojasmonic acid CoA + Acetyl-CoA <=> CoA + 3-Oxo-OPC4-CoA (R07899, EC 2.3.1.16). Catalysed by acetyl-CoA acyltransferase 1: ACAA1.
* Citrate <=> Acetyl-CoA. ATP + Citrate + CoA <=> ADP + Orthophosphate + Acetyl-CoA + Oxaloacetate (R00352, EC 2.3.3.8). Catalysed by ATP citrate (pro-S)-lyase: ACLY (104037142).
* (2S)-Ethylmalonyl-CoA <=> (2R)-Ethylmalonyl-CoA (R09979, EC 5.1.99.1). Catalysed by methylmalonyl-CoA/ethylmalonyl-CoA epimerase: MCEE.
* 2-Oxoglutarate <=> L-Glutamate. L-Glutamate + NADP+ + H2O <=> 2-Oxoglutarate + Ammonia + NADPH + H+ (R00248, EC 1.4.1.3). Catalysed by glutamate dehydrogenase (NAD(P)+): GLUD1 (104037720).
* D-Erythrose 4-phosphate + Glycerone phosphate <=> Sedoheptulose 1,7-bisphosphate. Sedoheptulose 1,7-bisphosphate <=> Glycerone phosphate + D-Erythrose 4-phosphate (R01829, EC 4.1.2.13). Catalysed by fructose-bisphosphate aldolase, class I: ALDOA, ALDOC, ALDOB.
* 3-Methyl-2-oxobutanoic acid <=> L-Valine. L-Valine + 2-Oxoglutarate <=> 3-Methyl-2-oxobutanoic acid + L-Glutamate (R01214, EC 2.6.1.42). Catalysed by branched-chain amino acid aminotransferase: BCAT1.
* (S)-3-Methyl-2-oxopentanoic acid <=> L-Isoleucine. L-Isoleucine + 2-Oxoglutarate <=> (S)-3-Methyl-2-oxopentanoic acid + L-Glutamate (R02199, EC 2.6.1.42). Catalysed by branched-chain amino acid aminotransferase: BCAT1.
* D-Glycerate <=> 2-Phospho-D-glycerate. D-Glycerate + ATP <=> 2-Phospho-D-glycerate + ADP (R08572, EC 2.7.1.165). Catalysed by glycerate 2-kinase: GLYCTK (104030212).
* Malonyl-[acp] methyl ester <=> 3-Ketoglutaryl-[acp] methyl ester. Malonyl-[acp] methyl ester + Malonyl-[acyl-carrier protein] <=> 3-Ketoglutaryl-[acp] methyl ester + CO2 + Acyl-carrier protein (R10115, EC 2.3.1.179). Catalysed by 3-oxoacyl-[acyl-carrier-protein] synthase II: OXSM.
* Glutaryl-[acp] methyl ester <=> 3-Ketopimeloyl-[acp] methyl ester. Glutaryl-[acp] methyl ester + Malonyl-[acyl-carrier protein] <=> 3-Ketopimeloyl-[acp] methyl ester + CO2 + Acyl-carrier protein (R10119, EC 2.3.1.179). Catalysed by 3-oxoacyl-[acyl-carrier-protein] synthase II: OXSM.
* alpha-D-Sedoheptulopyranose 7-phosphate <=> 2-epi-5-epi-Valiolone. alpha-D-Sedoheptulopyranose 7-phosphate <=> 2-epi-5-epi-Valiolone + Orthophosphate (R10937, EC 4.2.3.152). Catalysed by 2-epi-5-epi-valiolone synthase: 104035587.
* Dodecanoyl-[acyl-carrier protein] <=> Dodecanoic acid. Dodecanoyl-[acyl-carrier protein] + H2O <=> Acyl-carrier protein + Dodecanoic acid (R04014, EC 3.1.2.21). Catalysed by medium-chain acyl-[acyl-carrier-protein] hydrolase: OLAH (104026616).
* Uridine <=> alpha-D-Ribose 1-phosphate. Uridine + Orthophosphate <=> Uracil + alpha-D-Ribose 1-phosphate (R01876, EC 2.4.2.3). Catalysed by uridine phosphorylase: UPP1 (104030116), 104036759.
* Riboflavin <=> FMN. ATP + Riboflavin <=> ADP + FMN (R00549, EC 2.7.1.26). Catalysed by riboflavin kinase: 104023988, RFK (104031057).
* FMN <=> FAD. ATP + FMN <=> Diphosphate + FAD (R00161, EC 2.7.7.2). Catalysed by FAD synthetase: FLAD1 (104028545).
* 5-Methoxy-2-methyl-3-(all-trans-polyprenyl)benzene-1,4-diol <=> 3-Demethylubiquinol. 5-Methoxy-2-methyl-3-(all-trans-polyprenyl)benzene-1,4-diol + Reduced acceptor + Oxygen <=> 3-Demethylubiquinol + Acceptor + H2O (R12067, EC 1.14.99.60). Catalysed by 3-demethoxyubiquinol 3-hydroxylase: COQ7.
* L-Cystathionine <=> L-Homocysteine. L-Cystathionine + H2O <=> L-Homocysteine + Ammonia + Pyruvate (R01286, EC 4.4.1.13). Catalysed by kynurenine---oxoglutarate transaminase / cysteine-S-conjugate beta-lyase / glutamine---phenylpyruvate transaminase: KYAT1 (104032325), KYAT3 (104038431).
* L-Homocysteine <=> L-Methionine. 5-Methyltetrahydrofolate + L-Homocysteine <=> Tetrahydrofolate + L-Methionine (R00946, EC 2.1.1.13). Catalysed by 5-methyltetrahydrofolate--homocysteine methyltransferase: MTR (104030456).
* Cob(II)yrinate a,c diamide <=> Adenosyl cobyrinate a,c diamide. 2 ATP + 2 Cob(II)yrinate a,c diamide + [Reduced NADPH---hemoprotein reductase] <=> 2 Triphosphate + 2 Adenosyl cobyrinate a,c diamide + [Oxidized NADPH---hemoprotein reductase] (R12184, EC 2.5.1.17). Catalysed by cob(I)alamin adenosyltransferase: MMAB (104034429).
* 5-Carboxy-2-pentenoyl-CoA <=> (3S)-3-Hydroxyadipyl-CoA. 5-Carboxy-2-pentenoyl-CoA + H2O <=> (3S)-3-Hydroxyadipyl-CoA (R06942, EC 4.2.1.17). Catalysed by enoyl-CoA hydratase / 3-hydroxyacyl-CoA dehydrogenase / 3,2-trans-enoyl-CoA isomerase: EHHADH; enoyl-CoA hydratase / long-chain 3-hydroxyacyl-CoA dehydrogenase: HADHA.
* (3S)-3-Hydroxyadipyl-CoA <=> 3-Oxoadipyl-CoA. (3S)-3-Hydroxyadipyl-CoA + NAD+ <=> 3-Oxoadipyl-CoA + NADH + H+ (R06941, EC 1.1.1.35). Catalysed by 3-hydroxyacyl-CoA dehydrogenase: HADH; enoyl-CoA hydratase / 3-hydroxyacyl-CoA dehydrogenase / 3,2-trans-enoyl-CoA isomerase: EHHADH.
* Coproporphyrin III <=> Fe-coproporphyrin III. Fe-coproporphyrin III + 2 H+ <=> Coproporphyrin III + Fe2+ (R11329, EC 4.99.1.9). Catalysed by protoporphyrin/coproporphyrin ferrochelatase: FECH.
* D-Fructose 6-phosphate <=> D-Mannose 6-phosphate. D-Mannose 6-phosphate <=> D-Fructose 6-phosphate (R00772, EC 5.3.1.8). Catalysed by mannose-6-phosphate isomerase: MPI (104033688).
* Oxaloacetate <=> L-Aspartate. L-Aspartate + 2-Oxoglutarate <=> Oxaloacetate + L-Glutamate (R00355, EC 2.6.1.1). Catalysed by aspartate aminotransferase, cytoplasmic: GOT1; aspartate aminotransferase, mitochondrial: GOT2.
* Pyruvate <=> L-Alanine. L-Alanine + 2-Oxoglutarate <=> Pyruvate + L-Glutamate (R00258, EC 2.6.1.2). Catalysed by alanine transaminase: GPT2 (104025063).
* Glycine <=> 5-Aminolevulinate. Succinyl-CoA + Glycine <=> 5-Aminolevulinate + CoA + CO2 (R00830, EC 2.3.1.37). Catalysed by 5-aminolevulinate synthase: ALAS1 (104027090).
* (R)-4'-Phosphopantothenoyl-L-cysteine <=> Pantetheine 4'-phosphate. (R)-4'-Phosphopantothenoyl-L-cysteine <=> Pantetheine 4'-phosphate + CO2 (R03269, EC 4.1.1.36). Catalysed by phosphopantothenoylcysteine decarboxylase: PPCDC (104031897).

This pathway is Metabolic pathways - Pelecanus crispus (Dalmatian pelican).
KEGG pathway pcri01100
